MetaCyc:L-aspartate biosynthesis in an organism or community that the file does not name
Subsystem of Model Exported from COBRA Toolbox (emilpaulitz/PCM), a genome-scale metabolic model of an organism or community that the file does not name. It holds 4 reactions and 2 genes.

1. L-Aspartate:2-oxoglutarate aminotransferase (R00355_EXP_1), EC 2.6.1.1
   alpha-Ketoglutarate, 2-Oxoglutarate + Aspartate => Glutamate + Oxaloacetate  (chloroplast)
   Genes: ATBay_0_2G22120

2. L-Aspartate:2-oxoglutarate aminotransferase (reversible) (R00355_REV_EXP_1), EC 2.6.1.1
   Glutamate + Oxaloacetate => alpha-Ketoglutarate, 2-Oxoglutarate + Aspartate  (chloroplast)
   Genes: ATBay_0_2G22120

3. L-Aspartate:2-oxoglutarate aminotransferase (R00355_EXP_2), EC 2.6.1.1
   alpha-Ketoglutarate, 2-Oxoglutarate + Aspartate => Glutamate + Oxaloacetate  (chloroplast)
   Genes: ATBay_0_4G38970

4. L-Aspartate:2-oxoglutarate aminotransferase (reversible) (R00355_REV_EXP_2), EC 2.6.1.1
   Glutamate + Oxaloacetate => alpha-Ketoglutarate, 2-Oxoglutarate + Aspartate  (chloroplast)
   Genes: ATBay_0_4G38970